A KEGG organism pathway
Organism: Pseudomonas putida H8234 (Prokaryotes > Bacteria > other Gammaproteobacteria > Pseudomonas)
Projected from a reference pathway through KEGG orthologs, so not all of it need apply to this organism.

Reaction sequence 1
1. L-Tyrosine <=> 3-(4-Hydroxyphenyl)pyruvate. L-Tyrosine + 2-Oxoglutarate <=> 3-(4-Hydroxyphenyl)pyruvate + L-Glutamate (R00734, EC 2.6.1.1, 2.6.1.57, 2.6.1.9). Catalysed by aspartate aminotransferase: L483_19525; histidinol-phosphate aminotransferase: L483_04710, L483_23420; aromatic-amino-acid transaminase: L483_07160, L483_18815.
2. 3-(4-Hydroxyphenyl)pyruvate => Homogentisate. 3-(4-Hydroxyphenyl)pyruvate + Oxygen <=> Homogentisate + CO2 (R02521, EC 1.13.11.27). Catalysed by 4-hydroxyphenylpyruvate dioxygenase: L483_13455.
3. Homogentisate => 4-Maleylacetoacetate. Homogentisate + Oxygen <=> 4-Maleylacetoacetate (R02519, EC 1.13.11.5). Catalysed by homogentisate 1,2-dioxygenase: L483_27555.
4. 4-Maleylacetoacetate <=> 4-Fumarylacetoacetate (R03181, EC 5.2.1.2). Catalysed by maleylacetoacetate isomerase: L483_27545.
5. 4-Fumarylacetoacetate => Acetoacetate + Fumarate. Acetoacetate + Fumarate <=> 4-Fumarylacetoacetate + H2O (R01364, EC 3.7.1.2). Catalysed by fumarylacetoacetase: L483_27550.

Further reactions
5-Carboxymethyl-2-hydroxymuconate <=> 5-Carboxy-2-oxohept-3-enedioate (R04379, EC 5.3.3.10). Catalysed by 5-carboxymethyl-2-hydroxymuconate isomerase: L483_21755.
3,4-Dihydroxy-L-phenylalanine => Dopamine. 3,4-Dihydroxy-L-phenylalanine <=> Dopamine + CO2 (R02080, EC 4.1.1.28). Catalysed by aromatic-L-amino-acid/L-tryptophan decarboxylase: L483_10035.
3,4-Dihydroxyphenylacetaldehyde => 3,4-Dihydroxyphenylacetate. 3,4-Dihydroxyphenylacetaldehyde + NAD+ + H2O <=> 3,4-Dihydroxyphenylacetate + NADH + H+ (R03300, EC 1.2.1.39). Catalysed by phenylacetaldehyde dehydrogenase: L483_10965, L483_17040, L483_18165.
L-Tyrosine => Tyramine. L-Tyrosine <=> Tyramine + CO2 (R00736, EC 4.1.1.28). Catalysed by aromatic-L-amino-acid/L-tryptophan decarboxylase: L483_10035.
Tyramine => 4-Hydroxyphenylacetaldehyde. Tyramine + H2O + Oxygen <=> 4-Hydroxyphenylacetaldehyde + Ammonia + Hydrogen peroxide (R02382, EC 1.4.3.4). Catalysed by monoamine oxidase: L483_20065, L483_30065.
4-Hydroxyphenylacetaldehyde <=> 4-Hydroxyphenylacetate. 4-Hydroxyphenylacetaldehyde + NAD+ + H2O <=> 4-Hydroxyphenylacetate + NADH + H+ (R02695, EC 1.2.1.39). Catalysed by phenylacetaldehyde dehydrogenase: L483_10965, L483_17040, L483_18165.
2,4-Dihydroxyhept-2-enedioate => Succinate semialdehyde. Succinate semialdehyde + Pyruvate <=> 2,4-Dihydroxyhept-2-enedioate (R01647, EC 4.1.2.52). Catalysed by 4-hydroxy-2-oxoheptanedioate aldolase: L483_21295.
Succinate semialdehyde => Succinate. Succinate semialdehyde + NAD+ + H2O <=> Succinate + NADH + H+ (R00713, EC 1.2.1.16). Catalysed by succinate-semialdehyde dehydrogenase / glutarate-semialdehyde dehydrogenase: gabD (L483_00800), gabD (L483_19505).
Succinate semialdehyde => Succinate. Succinate semialdehyde + NADP+ + H2O <=> Succinate + NADPH + H+ (R00714, EC 1.2.1.16, 1.2.1.79). Catalysed by succinate-semialdehyde dehydrogenase / glutarate-semialdehyde dehydrogenase: gabD.
Dopamine => 3,4-Dihydroxyphenylacetaldehyde. Dopamine + H2O + Oxygen <=> 3,4-Dihydroxyphenylacetaldehyde + Ammonia + Hydrogen peroxide (R04300, EC 1.4.3.4). Catalysed by monoamine oxidase: L483_20065, L483_30065.
3-Methoxytyramine => 3-Methoxy-4-hydroxyphenylacetaldehyde. 3-Methoxytyramine + H2O + Oxygen <=> 3-Methoxy-4-hydroxyphenylacetaldehyde + Hydrogen peroxide + Ammonia (R04890, EC 1.4.3.4). Catalysed by monoamine oxidase: L483_20065, L483_30065.
L-Noradrenaline => 3,4-Dihydroxymandelaldehyde. L-Noradrenaline + H2O + Oxygen <=> 3,4-Dihydroxymandelaldehyde + Ammonia + Hydrogen peroxide (R02532, EC 1.4.3.4). Catalysed by monoamine oxidase: L483_20065, L483_30065.
L-Normetanephrine => 3-Methoxy-4-hydroxyphenylglycolaldehyde. L-Normetanephrine + H2O + Oxygen <=> 3-Methoxy-4-hydroxyphenylglycolaldehyde + Ammonia + Hydrogen peroxide (R04893, EC 1.4.3.4). Catalysed by monoamine oxidase: L483_20065, L483_30065.
L-Adrenaline => 3,4-Dihydroxymandelaldehyde. L-Adrenaline + H2O + Oxygen <=> 3,4-Dihydroxymandelaldehyde + Methylamine + Hydrogen peroxide (R02919, EC 1.4.3.4). Catalysed by monoamine oxidase: L483_20065, L483_30065.
L-Metanephrine => 3-Methoxy-4-hydroxyphenylglycolaldehyde. L-Metanephrine + H2O + Oxygen <=> 3-Methoxy-4-hydroxyphenylglycolaldehyde + Hydrogen peroxide + Methylamine (R04894, EC 1.4.3.4). Catalysed by monoamine oxidase: L483_20065, L483_30065.
3,4-Dihydroxyphenylethyleneglycol <=> 3,4-Dihydroxymandelaldehyde. 3,4-Dihydroxyphenylethyleneglycol + NAD+ <=> 3,4-Dihydroxymandelaldehyde + NADH + H+ (R04880, EC 1.1.1.1). Catalysed by S-(hydroxymethyl)glutathione dehydrogenase / alcohol dehydrogenase: L483_05660, L483_14650; alcohol dehydrogenase, propanol-preferring: adhP (L483_21520).

Other genes on the map
gabD (L483_11455): succinate-semialdehyde dehdyrogenase [K28635; EC 1.2.1.97]

Name of this pathway: Tyrosine metabolism - Pseudomonas putida H8234
KEGG pathway pput00350
Class: Metabolism > Amino acid metabolism

Modules complete in this genome
Tyrosine degradation, tyrosine => homogentisate (M00044)
